Pathway: Fatty acid metabolism - Aggregatibacter aphrophilus W10433
KEGG pathway aaz01212
Organism: Aggregatibacter aphrophilus W10433 (Prokaryotes > Bacteria > other Gammaproteobacteria > Aggregatibacter)
The steps and any description are KEGG's general ones. This genome's genes are matched to them by orthology.
Class: Pathway map

Fatty acid biosynthesis, elongation (module M00083, complete in this genome)
(1) Acetyl-[acyl-carrier protein] + Malonyl-[acyl-carrier protein] => Acetoacetyl-[acp]. Acetyl-[acyl-carrier protein] + Malonyl-[acyl-carrier protein] <=> Acetoacetyl-[acp] + CO2 + Acyl-carrier protein (R04355, EC 2.3.1.179, 2.3.1.41). Catalysed by 3-oxoacyl-[acyl-carrier-protein] synthase I: ADJ80_01315, ADJ80_01450, ADJ80_10275; 3-oxoacyl-[acyl-carrier-protein] synthase II: ADJ80_01330.
(2) Acetoacetyl-[acp] => (3R)-3-Hydroxybutanoyl-[acyl-carrier protein]. (3R)-3-Hydroxybutanoyl-[acyl-carrier protein] + NADP+ <=> Acetoacetyl-[acp] + NADPH + H+ (R04533, EC 1.1.1.100). Catalysed by 3-oxoacyl-[acyl-carrier protein] reductase: fabG (ADJ80_00215), fabG (ADJ80_01325).
(3) (3R)-3-Hydroxybutanoyl-[acyl-carrier protein] => But-2-enoyl-[acyl-carrier protein]. (3R)-3-Hydroxybutanoyl-[acyl-carrier protein] <=> But-2-enoyl-[acyl-carrier protein] + H2O (R04428, EC 4.2.1.59). Catalysed by 3-hydroxyacyl-[acyl-carrier protein] dehydratase / trans-2-decenoyl-[acyl-carrier protein] isomerase: ADJ80_08465; 3-hydroxyacyl-[acyl-carrier-protein] dehydratase: ADJ80_00445.
(4) But-2-enoyl-[acyl-carrier protein] => Butyryl-[acp]. Butyryl-[acp] + NAD+ <=> But-2-enoyl-[acyl-carrier protein] + NADH + H+ (R04429, EC 1.3.1.9). Catalysed by enoyl-[acyl-carrier protein] reductase I: ADJ80_06470. Alternatively: Butyryl-[acp] + NADP+ <=> But-2-enoyl-[acyl-carrier protein] + NADPH + H+ (R04430, EC 1.3.1.10). Catalysed by enoyl-[acyl-carrier protein] reductase I: ADJ80_06470.
(5) Butyryl-[acp] + Malonyl-[acyl-carrier protein] => 3-Oxohexanoyl-[acp]. Butyryl-[acp] + Malonyl-[acyl-carrier protein] <=> 3-Oxohexanoyl-[acp] + CO2 + Acyl-carrier protein (R04952, EC 2.3.1.179, 2.3.1.41). Catalysed by 3-oxoacyl-[acyl-carrier-protein] synthase I: ADJ80_01315, ADJ80_01450, ADJ80_10275; 3-oxoacyl-[acyl-carrier-protein] synthase II: ADJ80_01330.
(6) 3-Oxohexanoyl-[acp] => (3R)-3-Hydroxyhexanoyl-[acyl-carrier protein]. (3R)-3-Hydroxyhexanoyl-[acyl-carrier protein] + NADP+ <=> 3-Oxohexanoyl-[acp] + NADPH + H+ (R04953, EC 1.1.1.100). Catalysed by 3-oxoacyl-[acyl-carrier protein] reductase: fabG.
(7) (3R)-3-Hydroxyhexanoyl-[acyl-carrier protein] => trans-Hex-2-enoyl-[acp]. (3R)-3-Hydroxyhexanoyl-[acyl-carrier protein] <=> trans-Hex-2-enoyl-[acp] + H2O (R04954, EC 4.2.1.59). Catalysed by 3-hydroxyacyl-[acyl-carrier protein] dehydratase / trans-2-decenoyl-[acyl-carrier protein] isomerase: ADJ80_08465; 3-hydroxyacyl-[acyl-carrier-protein] dehydratase: ADJ80_00445.
(8) trans-Hex-2-enoyl-[acp] => Hexanoyl-[acp]. Hexanoyl-[acp] + NAD+ <=> trans-Hex-2-enoyl-[acp] + NADH + H+ (R04955, EC 1.3.1.9). Catalysed by enoyl-[acyl-carrier protein] reductase I: ADJ80_06470. Alternatively: Hexanoyl-[acp] + NADP+ <=> trans-Hex-2-enoyl-[acp] + NADPH + H+ (R04956, EC 1.3.1.10). Catalysed by enoyl-[acyl-carrier protein] reductase I: ADJ80_06470.
(9) Hexanoyl-[acp] + Malonyl-[acyl-carrier protein] => 3-Oxooctanoyl-[acp]. Hexanoyl-[acp] + Malonyl-[acyl-carrier protein] <=> 3-Oxooctanoyl-[acp] + CO2 + Acyl-carrier protein (R04957, EC 2.3.1.179, 2.3.1.41). Catalysed by 3-oxoacyl-[acyl-carrier-protein] synthase I: ADJ80_01315, ADJ80_01450, ADJ80_10275; 3-oxoacyl-[acyl-carrier-protein] synthase II: ADJ80_01330.
(10) 3-Oxooctanoyl-[acp] => (3R)-3-Hydroxyoctanoyl-[acyl-carrier protein]. (3R)-3-Hydroxyoctanoyl-[acyl-carrier protein] + NADP+ <=> 3-Oxooctanoyl-[acp] + NADPH + H+ (R04536, EC 1.1.1.100). Catalysed by 3-oxoacyl-[acyl-carrier protein] reductase: fabG.
(11) (3R)-3-Hydroxyoctanoyl-[acyl-carrier protein] => trans-Oct-2-enoyl-[acp]. (3R)-3-Hydroxyoctanoyl-[acyl-carrier protein] <=> trans-Oct-2-enoyl-[acp] + H2O (R04537, EC 4.2.1.59). Catalysed by 3-hydroxyacyl-[acyl-carrier protein] dehydratase / trans-2-decenoyl-[acyl-carrier protein] isomerase: ADJ80_08465; 3-hydroxyacyl-[acyl-carrier-protein] dehydratase: ADJ80_00445.
(12) trans-Oct-2-enoyl-[acp] => Octanoyl-[acp]. Octanoyl-[acp] + NAD+ <=> trans-Oct-2-enoyl-[acp] + NADH + H+ (R04958, EC 1.3.1.9). Catalysed by enoyl-[acyl-carrier protein] reductase I: ADJ80_06470. Alternatively: Octanoyl-[acp] + NADP+ <=> trans-Oct-2-enoyl-[acp] + NADPH + H+ (R04959, EC 1.3.1.10). Catalysed by enoyl-[acyl-carrier protein] reductase I: ADJ80_06470.
(13) Octanoyl-[acp] + Malonyl-[acyl-carrier protein] => 3-Oxodecanoyl-[acp]. Octanoyl-[acp] + Malonyl-[acyl-carrier protein] <=> 3-Oxodecanoyl-[acp] + CO2 + Acyl-carrier protein (R04960, EC 2.3.1.179, 2.3.1.41). Catalysed by 3-oxoacyl-[acyl-carrier-protein] synthase I: ADJ80_01315, ADJ80_01450, ADJ80_10275; 3-oxoacyl-[acyl-carrier-protein] synthase II: ADJ80_01330.
(14) 3-Oxodecanoyl-[acp] => (3R)-3-Hydroxydecanoyl-[acyl-carrier protein]. (3R)-3-Hydroxydecanoyl-[acyl-carrier protein] + NADP+ <=> 3-Oxodecanoyl-[acp] + NADPH (R04534, EC 1.1.1.100). Catalysed by 3-oxoacyl-[acyl-carrier protein] reductase: fabG.
(15) (3R)-3-Hydroxydecanoyl-[acyl-carrier protein] => trans-Dec-2-enoyl-[acp]. (3R)-3-Hydroxydecanoyl-[acyl-carrier protein] <=> trans-Dec-2-enoyl-[acp] + H2O (R04535, EC 4.2.1.59). Catalysed by 3-hydroxyacyl-[acyl-carrier protein] dehydratase / trans-2-decenoyl-[acyl-carrier protein] isomerase: ADJ80_08465; 3-hydroxyacyl-[acyl-carrier-protein] dehydratase: ADJ80_00445.
(16) trans-Dec-2-enoyl-[acp] => Decanoyl-[acp]. Decanoyl-[acp] + NAD+ <=> trans-Dec-2-enoyl-[acp] + NADH + H+ (R04961, EC 1.3.1.9). Catalysed by enoyl-[acyl-carrier protein] reductase I: ADJ80_06470. Alternatively: Decanoyl-[acp] + NADP+ <=> trans-Dec-2-enoyl-[acp] + NADPH + H+ (R04962, EC 1.3.1.10). Catalysed by enoyl-[acyl-carrier protein] reductase I: ADJ80_06470.
(17) Decanoyl-[acp] + Malonyl-[acyl-carrier protein] => 3-Oxododecanoyl-[acp]. Decanoyl-[acp] + Malonyl-[acyl-carrier protein] <=> 3-Oxododecanoyl-[acp] + CO2 + Acyl-carrier protein (R04963, EC 2.3.1.179, 2.3.1.41). Catalysed by 3-oxoacyl-[acyl-carrier-protein] synthase I: ADJ80_01315, ADJ80_01450, ADJ80_10275; 3-oxoacyl-[acyl-carrier-protein] synthase II: ADJ80_01330.
(18) 3-Oxododecanoyl-[acp] => (3R)-3-Hydroxydodecanoyl-[acyl-carrier protein]. (3R)-3-Hydroxydodecanoyl-[acyl-carrier protein] + NADP+ <=> 3-Oxododecanoyl-[acp] + NADPH + H+ (R04964, EC 1.1.1.100). Catalysed by 3-oxoacyl-[acyl-carrier protein] reductase: fabG.
(19) (3R)-3-Hydroxydodecanoyl-[acyl-carrier protein] => trans-Dodec-2-enoyl-[acp]. (3R)-3-Hydroxydodecanoyl-[acyl-carrier protein] <=> trans-Dodec-2-enoyl-[acp] + H2O (R04965, EC 4.2.1.59). Catalysed by 3-hydroxyacyl-[acyl-carrier protein] dehydratase / trans-2-decenoyl-[acyl-carrier protein] isomerase: ADJ80_08465; 3-hydroxyacyl-[acyl-carrier-protein] dehydratase: ADJ80_00445.
(20) trans-Dodec-2-enoyl-[acp] => Dodecanoyl-[acyl-carrier protein]. Dodecanoyl-[acyl-carrier protein] + NAD+ <=> trans-Dodec-2-enoyl-[acp] + NADH + H+ (R04724, EC 1.3.1.9). Catalysed by enoyl-[acyl-carrier protein] reductase I: ADJ80_06470. Alternatively: Dodecanoyl-[acyl-carrier protein] + NADP+ <=> trans-Dodec-2-enoyl-[acp] + NADPH + H+ (R04725, EC 1.3.1.10). Catalysed by enoyl-[acyl-carrier protein] reductase I: ADJ80_06470.
(21) Dodecanoyl-[acyl-carrier protein] + Malonyl-[acyl-carrier protein] => 3-Oxotetradecanoyl-[acp]. Dodecanoyl-[acyl-carrier protein] + Malonyl-[acyl-carrier protein] <=> 3-Oxotetradecanoyl-[acp] + CO2 + Acyl-carrier protein (R04726, EC 2.3.1.179, 2.3.1.41). Catalysed by 3-oxoacyl-[acyl-carrier-protein] synthase I: ADJ80_01315, ADJ80_01450, ADJ80_10275; 3-oxoacyl-[acyl-carrier-protein] synthase II: ADJ80_01330.
(22) 3-Oxotetradecanoyl-[acp] => (3R)-3-Hydroxytetradecanoyl-[acyl-carrier protein]. (3R)-3-Hydroxytetradecanoyl-[acyl-carrier protein] + NADP+ <=> 3-Oxotetradecanoyl-[acp] + NADPH + H+ (R04566, EC 1.1.1.100). Catalysed by 3-oxoacyl-[acyl-carrier protein] reductase: fabG.
(23) (3R)-3-Hydroxytetradecanoyl-[acyl-carrier protein] => trans-Tetradec-2-enoyl-[acp]. (3R)-3-Hydroxytetradecanoyl-[acyl-carrier protein] <=> trans-Tetradec-2-enoyl-[acp] + H2O (R04568, EC 4.2.1.59). Catalysed by 3-hydroxyacyl-[acyl-carrier protein] dehydratase / trans-2-decenoyl-[acyl-carrier protein] isomerase: ADJ80_08465; 3-hydroxyacyl-[acyl-carrier-protein] dehydratase: ADJ80_00445.
(24) trans-Tetradec-2-enoyl-[acp] => Tetradecanoyl-[acp]. Tetradecanoyl-[acp] + NAD+ <=> trans-Tetradec-2-enoyl-[acp] + NADH + H+ (R04966, EC 1.3.1.9). Catalysed by enoyl-[acyl-carrier protein] reductase I: ADJ80_06470. Alternatively: Tetradecanoyl-[acp] + NADP+ <=> trans-Tetradec-2-enoyl-[acp] + NADPH + H+ (R04967, EC 1.3.1.10). Catalysed by enoyl-[acyl-carrier protein] reductase I: ADJ80_06470.
(25) Tetradecanoyl-[acp] + Malonyl-[acyl-carrier protein] => 3-Oxohexadecanoyl-[acp]. Tetradecanoyl-[acp] + Malonyl-[acyl-carrier protein] <=> 3-Oxohexadecanoyl-[acp] + CO2 + Acyl-carrier protein (R04968, EC 2.3.1.179, 2.3.1.41). Catalysed by 3-oxoacyl-[acyl-carrier-protein] synthase I: ADJ80_01315, ADJ80_01450, ADJ80_10275; 3-oxoacyl-[acyl-carrier-protein] synthase II: ADJ80_01330.
(26) 3-Oxohexadecanoyl-[acp] => (3R)-3-Hydroxypalmitoyl-[acyl-carrier protein]. (3R)-3-Hydroxypalmitoyl-[acyl-carrier protein] + NADP+ <=> 3-Oxohexadecanoyl-[acp] + NADPH + H+ (R04543, EC 1.1.1.100). Catalysed by 3-oxoacyl-[acyl-carrier protein] reductase: fabG.
(27) (3R)-3-Hydroxypalmitoyl-[acyl-carrier protein] => trans-Hexadec-2-enoyl-[acp]. (3R)-3-Hydroxypalmitoyl-[acyl-carrier protein] <=> trans-Hexadec-2-enoyl-[acp] + H2O (R04544, EC 4.2.1.59). Catalysed by 3-hydroxyacyl-[acyl-carrier protein] dehydratase / trans-2-decenoyl-[acyl-carrier protein] isomerase: ADJ80_08465; 3-hydroxyacyl-[acyl-carrier-protein] dehydratase: ADJ80_00445.
(28) trans-Hexadec-2-enoyl-[acp] => Hexadecanoyl-[acp]. Hexadecanoyl-[acp] + NAD+ <=> trans-Hexadec-2-enoyl-[acp] + NADH + H+ (R04969, EC 1.3.1.9). Catalysed by enoyl-[acyl-carrier protein] reductase I: ADJ80_06470. Alternatively: Hexadecanoyl-[acp] + NADP+ <=> trans-Hexadec-2-enoyl-[acp] + NADPH + H+ (R04970, EC 1.3.1.10). Catalysed by enoyl-[acyl-carrier protein] reductase I: ADJ80_06470.

Fatty acid biosynthesis, initiation (module M00082, complete in this genome)
(1) Acetyl-CoA => Malonyl-CoA. ATP + Acetyl-CoA + HCO3- <=> ADP + Orthophosphate + Malonyl-CoA (R00742, EC 6.4.1.2). Catalysed by acetyl-CoA carboxylase, biotin carboxylase subunit: ADJ80_05020; acetyl-CoA carboxylase carboxyl transferase subunit alpha: ADJ80_06845; acetyl-CoA carboxylase carboxyl transferase subunit beta: ADJ80_07865; acetyl-CoA carboxylase biotin carboxyl carrier protein: ADJ80_05015.
(2) Malonyl-CoA => Malonyl-[acyl-carrier protein]. Malonyl-CoA + Acyl-carrier protein <=> CoA + Malonyl-[acyl-carrier protein] (R01626, EC 2.3.1.39). Catalysed by [acyl-carrier-protein] S-malonyltransferase: ADJ80_00220.
(3) From the substrate of step 1: Acetyl-CoA => Acetyl-[acyl-carrier protein]. Reaction R01624. No gene is listed for this step.
(4) Acetyl-[acyl-carrier protein] + Malonyl-[acyl-carrier protein] => Acetoacetyl-[acp]. Reaction R04355 (ADJ80_01315, ADJ80_01450, ADJ80_10275, ADJ80_01330), as in step 1 of module M00083.
- Alternative to steps 3-4: Acetyl-CoA + Malonyl-[acyl-carrier protein] => Acetoacetyl-[acp]. Acetyl-CoA + Malonyl-[acyl-carrier protein] <=> Acetoacetyl-[acp] + CoA + CO2 (R10707, EC 2.3.1.180). Catalysed by 3-oxoacyl-[acyl-carrier-protein] synthase III: ADJ80_00225, ADJ80_01420.

Further reactions
- Hexadecanoic acid => Palmitoyl-CoA. ATP + Hexadecanoic acid + CoA <=> AMP + Palmitoyl-CoA + Diphosphate (R01280, EC 6.2.1.3). Catalysed by long-chain-fatty-acid---CoA ligase: ADJ80_04880, ADJ80_09190.
- Hexadecanoyl-[acp] => 3-Oxostearoyl-[acp]. Hexadecanoyl-[acp] + Malonyl-[acyl-carrier protein] <=> 3-Oxostearoyl-[acp] + Acyl-carrier protein + CO2 (R07762, EC 2.3.1.179, 2.3.1.41). Catalysed by 3-oxoacyl-[acyl-carrier-protein] synthase I: ADJ80_01315, ADJ80_01450, ADJ80_10275; 3-oxoacyl-[acyl-carrier-protein] synthase II: ADJ80_01330.
- 3-Oxostearoyl-[acp] => (3R)-3-Hydroxyoctadecanoyl-[acyl-carrier protein]. 3-Oxostearoyl-[acp] + NADPH + H+ <=> (3R)-3-Hydroxyoctadecanoyl-[acyl-carrier protein] + NADP+ (R07763, EC 1.1.1.100). Catalysed by 3-oxoacyl-[acyl-carrier protein] reductase: fabG.
- (3R)-3-Hydroxyoctadecanoyl-[acyl-carrier protein] => (2E)-Octadecenoyl-[acp]. (3R)-3-Hydroxyoctadecanoyl-[acyl-carrier protein] <=> (2E)-Octadecenoyl-[acp] + H2O (R07764, EC 2.3.1.-, 4.2.1.-). Catalysed by 3-hydroxyacyl-[acyl-carrier-protein] dehydratase: ADJ80_00445.
- (2E)-Octadecenoyl-[acp] => Octadecanoyl-[acyl-carrier protein]. (2E)-Octadecenoyl-[acp] + NADH + H+ <=> Octadecanoyl-[acyl-carrier protein] + NAD+ (R07765, EC 1.3.1.9). Catalysed by enoyl-[acyl-carrier protein] reductase I: ADJ80_06470.

Modules complete in this genome
- beta-Oxidation, acyl-CoA synthesis (M00086)
- Fatty acid biosynthesis, initiation (M00082)
- Fatty acid biosynthesis, elongation (M00083)
